Vitamin A metabolism in Klebsiella pneumoniae subsp rhinoscleris ATCC 13884
Subsystem of AGORA2 Klebsiella pneumoniae subsp rhinoscleris ATCC 13884, a genome-scale metabolic model of Klebsiella pneumoniae subsp rhinoscleris ATCC 13884, version 2.01. It holds 6 reactions and 12 genes.
Reactions are grouped by the subsystem they have in other AGORA2 strains.

1. Retinol Dehydrogenase (All-Trans) (RDH1), EC 1.1.1.1, 1.1.1.105
   Nicotinamide adenine dinucleotide + All-trans-Retinol <=> proton + Nicotinamide adenine dinucleotide - reduced + All-trans-Retinal  (cytoplasm)
   Genes: WP_032451603.1 or WP_004146128.1 or BN1223_RS13145 or BN1223_RS15735 or BN1223_RS14830 or BN1223_RS17060 or WP_042931386.1

2. Retinal Dehydrogenase (RADH), EC 1.2.1.36
   Water + Nicotinamide adenine dinucleotide + All-trans-Retinal => 2 proton + Nicotinamide adenine dinucleotide - reduced + all-trans-retinoate  (cytoplasm)
   Genes: BN1223_RS03850

3. Retinol Isomerase (11-Cis) (RETI1), EC 5.2.1.7
   All-trans-Retinol <=> 11-cis-retinol  (cytoplasm)
   Genes: WP_002922909.1

4. Long-Chain-Alcohol O-Fatty-Acyltransferase (HMR_6671), EC 2.3.1.75, 2.3.1.76, 2.3.1.135
   Palmitoyl-CoA (n-C16:0CoA) + 11-cis-retinol <=> 11-Cis-Retinyl-Palmitate + Coenzyme A  (cytoplasm)
   Genes: BN1223_RS05810 or WP_002913196.1 or WP_004145631.1

5. Acyl-CoA:retinol O-acyltransferase (RTNLAT)
   Acyl coenzyme A + All-trans-Retinol <=> Retinyl Ester + Coenzyme A + proton  (cytoplasm)
   Genes: WP_004145631.1 or WP_002913196.1 or BN1223_RS05810

6. retinal:NAD+ oxidoreductase (RTNLOR)
   9-cis-Retinal + Water + Nicotinamide adenine dinucleotide <=> 9-cis-retinoate + 2 proton + Nicotinamide adenine dinucleotide - reduced  (cytoplasm)
   Genes: BN1223_RS03850